Pathway: Biosynthesis of secondary metabolites - Bordetella parapertussis Bpp5 (part 2 of 2)
KEGG pathway bpar01110
Organism: Bordetella parapertussis Bpp5 (Prokaryotes > Bacteria > Betaproteobacteria > Bordetella)
The steps and any description are KEGG's general ones. This genome's genes are matched to them by orthology.
Only part of this genome's gene assignments is listed here.

## Further reactions
* Indoleglycerol phosphate <=> Indole. Indoleglycerol phosphate <=> Indole + D-Glyceraldehyde 3-phosphate (R02340, EC 4.2.1.20). Catalysed by tryptophan synthase alpha chain: trpA; tryptophan synthase beta chain: trpB.
* L-Methionine <=> S-Adenosyl-L-methionine. Orthophosphate + Diphosphate + S-Adenosyl-L-methionine <=> ATP + L-Methionine + H2O (R00177, EC 2.5.1.6). Catalysed by S-adenosylmethionine synthetase: metK (BN117_0191).
* Phosphoenolpyruvate <=> 3-Phosphonopyruvate (R00661, EC 5.4.2.9). Catalysed by phosphoenolpyruvate phosphomutase: pepM (BN117_3742).
* ADP-glucose <=> Amylose. ADP-glucose + Amylose <=> ADP + Amylose (R02421, EC 2.4.1.21). Catalysed by starch synthase: glgA (BN117_2607).
* L-Serine <=> O-Acetyl-L-serine. L-Serine + Acetyl-CoA <=> O-Acetyl-L-serine + CoA (R00586, EC 2.3.1.30). Catalysed by serine O-acetyltransferase: srpH (BN117_1505).
* Prephenate <=> L-Arogenate. Oxaloacetate + L-Arogenate <=> L-Aspartate + Prephenate (R01731, EC 2.6.1.57). Catalysed by aromatic-amino-acid transaminase: tyrB.
* L-Arogenate <=> L-Phenylalanine. L-Arogenate <=> L-Phenylalanine + H2O + CO2 (R00691, EC 4.2.1.51). Catalysed by chorismate mutase / prephenate dehydratase: pheA.
* Cadaverine => N-Hydroxycadaverine. Cadaverine + FADH2 + Oxygen <=> N-Hydroxycadaverine + FAD + H2O (R13598, EC 1.14.13.-). Catalysed by putrescine/cadaverine/1,3-diaminopropane N-hydroxylase: alcA (BN117_3407).
* L-Glutamate + L-Cysteine => gamma-L-Glutamyl-L-cysteine. ATP + L-Glutamate + L-Cysteine <=> ADP + Orthophosphate + gamma-L-Glutamyl-L-cysteine (R00894, EC 6.3.2.2). Catalysed by glutamate---cysteine ligase: gshA (BN117_4161).
* L-Histidine => Hercynine. L-Histidine + 3 S-Adenosyl-L-methionine + H+ <=> Hercynine + 3 S-Adenosyl-L-homocysteine (R01169, EC 2.1.1.44). Catalysed by L-histidine Nalpha-methyltransferase: BN117_1847.
* trans,trans-Farnesyl diphosphate <=> di-trans,poly-cis-Undecaprenyl diphosphate. trans,trans-Farnesyl diphosphate + 8 Isopentenyl diphosphate <=> di-trans,poly-cis-Undecaprenyl diphosphate + 8 Diphosphate (R06447, EC 2.5.1.31). Catalysed by undecaprenyl diphosphate synthase: uppS (BN117_2442).
* trans,trans-Farnesyl diphosphate <=> all-trans-Octaprenyl diphosphate. trans,trans-Farnesyl diphosphate + 5 Isopentenyl diphosphate <=> all-trans-Octaprenyl diphosphate + 5 Diphosphate (R09248, EC 2.5.1.90). Catalysed by octaprenyl-diphosphate synthase: ispB (BN117_0310).
* S-Farnesyl protein <=> Protein C-terminal S-farnesyl-L-cysteine. S-Farnesyl protein + H2O <=> Protein C-terminal S-farnesyl-L-cysteine + Peptide (R09845, EC 3.4.24.84). Catalysed by STE24 endopeptidase: BN117_1686.
* Acyl-carrier protein + Malonyl-CoA <=> Malonyl-[acyl-carrier protein]. Malonyl-CoA + Acyl-carrier protein <=> CoA + Malonyl-[acyl-carrier protein] (R01626, EC 2.3.1.39). Catalysed by [acyl-carrier-protein] S-malonyltransferase: fabD (BN117_3270).
* Acetyl-CoA <=> Malonyl-CoA. ATP + Acetyl-CoA + HCO3- <=> ADP + Orthophosphate + Malonyl-CoA (R00742, EC 6.4.1.2). Catalysed by acetyl-CoA carboxylase, biotin carboxylase subunit: accC (BN117_1334), fabG (BN117_3990); acetyl-CoA carboxylase carboxyl transferase subunit alpha: accA (BN117_1440); acetyl-CoA carboxylase carboxyl transferase subunit beta: accD (BN117_3285); acetyl-CoA carboxylase biotin carboxyl carrier protein: BN117_1328, BN117_1336, fabE (BN117_3991).
* Acetaldehyde <=> Acetate. Acetaldehyde + NAD+ + H2O <=> Acetate + NADH + H+ (R00710, EC 1.2.1.3). Catalysed by aldehyde dehydrogenase (NAD+): BN117_4512.
* Acetate <=> Acetyl-CoA. ATP + Acetate + CoA <=> AMP + Diphosphate + Acetyl-CoA (R00235, EC 6.2.1.1). Catalysed by acetyl-CoA synthetase: BN117_0575, BN117_3207, BN117_3238.
* Propanoyl-CoA + Acetyl-CoA <=> 2-Methylacetoacetyl-CoA. Propanoyl-CoA + Acetyl-CoA <=> CoA + 2-Methylacetoacetyl-CoA (R00927, EC 2.3.1.16). Catalysed by acetyl-CoA acyltransferase: BN117_0623, BN117_2550, BN117_4350, BN117_1494.
* Acetaldehyde <=> Acetate. Acetaldehyde + NADP+ + H2O <=> Acetate + NADPH + H+ (R00711, EC 1.2.1.-). Catalysed by aldehyde dehydrogenase: acoD (BN117_2303).
* Malonyl-CoA <=> Dodecanoyl-[acyl-carrier protein]. Malonyl-CoA + Acetyl-CoA <=> Dodecanoyl-[acyl-carrier protein] (R11671). Catalysed by 3-oxoacyl-[acyl-carrier protein] reductase: BN117_3724, BN117_4286; enoyl-[acyl-carrier protein] reductase I: fabI (BN117_3485), fabI (BN117_3890); [acyl-carrier-protein] S-malonyltransferase: fabD.
* 4-Hydroxybenzoyl-CoA <=> 4-Hydroxybenzoate. 4-Hydroxybenzoyl-CoA + H2O <=> 4-Hydroxybenzoate + CoA (R01301, EC 3.1.2.23). Catalysed by 4-hydroxybenzoyl-CoA thioesterase: BN117_4013.
* L-Aspartate <=> Oxaloacetate. L-Aspartate + 2-Oxoglutarate <=> Oxaloacetate + L-Glutamate (R00355, EC 2.6.1.1). Catalysed by aspartate aminotransferase: aatB, aatA, BN117_3133.
* Pyruvate <=> Phosphoenolpyruvate. ATP + Pyruvate + H2O <=> AMP + Phosphoenolpyruvate + Orthophosphate (R00199, EC 2.7.9.2). Catalysed by pyruvate, water dikinase: ppsA (BN117_2455).
* Pyruvate <=> Phosphoenolpyruvate. ATP + Pyruvate <=> ADP + Phosphoenolpyruvate (R00200, EC 2.7.1.40). Catalysed by pyruvate kinase: pykA (BN117_1014).
* Pyruvate <=> Acetyl-CoA. Pyruvate + CoA + NAD+ <=> Acetyl-CoA + CO2 + NADH + H+ (R00209, EC 1.2.1.104). Catalysed by pyruvate dehydrogenase E1 component: aceE (BN117_2394), aceE (BN117_3184); dihydrolipoyl dehydrogenase: lpdA, BN117_2745, odhL; pyruvate dehydrogenase E2 component (dihydrolipoyllysine-residue acetyltransferase): aceF (BN117_2395), BN117_4303.
* Oxaloacetate <=> Phosphoenolpyruvate. GTP + Oxaloacetate <=> GDP + Phosphoenolpyruvate + CO2 (R00431, EC 4.1.1.32). Catalysed by phosphoenolpyruvate carboxykinase (GTP): pckG (BN117_2348).
* Oxaloacetate <=> Phosphoenolpyruvate. ITP + Oxaloacetate <=> IDP + Phosphoenolpyruvate + CO2 (R00726, EC 4.1.1.32). Catalysed by phosphoenolpyruvate carboxykinase (GTP): pckG.
* 4-Coumarate <=> 4-Hydroxystyrene. 4-Coumarate <=> 4-Hydroxystyrene + CO2 (R02952, EC 4.1.1.102). Catalysed by flavin prenyltransferase: BN117_0382.
* L-Tyrosine <=> 3-(4-Hydroxyphenyl)pyruvate. L-Tyrosine + 2-Oxoglutarate <=> 3-(4-Hydroxyphenyl)pyruvate + L-Glutamate (R00734, EC 2.6.1.1, 2.6.1.57, 2.6.1.9). Catalysed by aspartate aminotransferase: aatB, aatA, BN117_3133; histidinol-phosphate aminotransferase: hisC; aromatic-amino-acid transaminase: tyrB.
* Dimethylallyl diphosphate <=> tRNA containing 6-isopentenyladenosine. Dimethylallyl diphosphate + tRNA adenine <=> Diphosphate + tRNA containing 6-isopentenyladenosine (R01122, EC 2.5.1.75). Catalysed by tRNA dimethylallyltransferase: miaA (BN117_1041).
* Dimethylallyl diphosphate <=> 1-Hydroxy-2-methyl-2-butenyl 4-diphosphate. Dimethylallyl diphosphate + 2 Oxidized ferredoxin + H2O <=> 1-Hydroxy-2-methyl-2-butenyl 4-diphosphate + 2 Reduced ferredoxin + 2 H+ (R08210, EC 1.17.7.4). Catalysed by 4-hydroxy-3-methylbut-2-en-1-yl diphosphate reductase: lytB.
* 2-Oxoglutarate <=> Succinyl-CoA. 2-Oxoglutarate + CoA + NAD+ <=> Succinyl-CoA + CO2 + NADH + H+ (R08549, EC 1.2.1.105). Catalysed by 2-oxoglutarate dehydrogenase E1 component: odhA (BN117_3181); dihydrolipoyl dehydrogenase: lpdA, BN117_2745, odhL; 2-oxoglutarate dehydrogenase E2 component (dihydrolipoamide succinyltransferase): odhB (BN117_3180).
* L-Glutamate <=> 2-Oxoglutarate. 2 L-Glutamate + NADP+ <=> L-Glutamine + 2-Oxoglutarate + NADPH + H+ (R00114, EC 1.4.1.13). Catalysed by glutamate synthase (NADPH) large chain: gltB (BN117_4386); glutamate synthase (NADPH) small chain: BN117_4387.
* L-Glutamate <=> L-Glutamyl 5-phosphate. ATP + L-Glutamate <=> ADP + L-Glutamyl 5-phosphate (R00239, EC 2.7.2.11). Catalysed by glutamate 5-kinase: proB (BN117_0305).
* L-Glutamate <=> N-Acetyl-L-glutamate. Acetyl-CoA + L-Glutamate <=> CoA + N-Acetyl-L-glutamate (R00259, EC 2.3.1.1). Catalysed by glutamate N-acetyltransferase / amino-acid N-acetyltransferase: argJ (BN117_4027); amino-acid N-acetyltransferase: argA (BN117_1722).
* N-Acetyl-L-glutamate <=> N-Acetyl-L-glutamate 5-phosphate. ATP + N-Acetyl-L-glutamate <=> ADP + N-Acetyl-L-glutamate 5-phosphate (R02649, EC 2.7.2.8). Catalysed by acetylglutamate kinase: argB (BN117_4121).
* L-Glutamate + L-Aspartate 4-semialdehyde <=> 2-Oxoglutarate + L-2,4-Diaminobutanoate (R06977, EC 2.6.1.76). Catalysed by diaminobutyrate-2-oxoglutarate transaminase: ectB (BN117_2972).
* Uroporphyrinogen I <=> Coproporphyrinogen I. Uroporphyrinogen I <=> Coproporphyrinogen I + 4 CO2 (R04972, EC 4.1.1.37). Catalysed by uroporphyrinogen decarboxylase: hemE.
* Heme <=> Heme O. Heme + H2O + trans,trans-Farnesyl diphosphate <=> Heme O + Diphosphate (R07411, EC 2.5.1.141). Catalysed by heme o synthase: BN117_4368.
* Heme O <=> Heme A. Heme O + H2O + 2 Acceptor <=> Heme A + 2 Reduced acceptor (R07412, EC 1.17.99.9). Catalysed by heme a synthase: BN117_4369.
* 3-Phospho-D-glycerate <=> 3-Phospho-D-glyceroyl phosphate. ATP + 3-Phospho-D-glycerate <=> ADP + 3-Phospho-D-glyceroyl phosphate (R01512, EC 2.7.2.3). Catalysed by phosphoglycerate kinase: pgk (BN117_3486).
* 3-Phospho-D-glycerate <=> 3-Phosphonooxypyruvate. 3-Phospho-D-glycerate + NAD+ <=> 3-Phosphonooxypyruvate + NADH + H+ (R01513, EC 1.1.1.95). Catalysed by D-3-phosphoglycerate dehydrogenase / 2-oxoglutarate reductase: BN117_1286, serA (BN117_4075).
* L-Serine <=> Pyruvate. L-Serine <=> Pyruvate + Ammonia (R00220, EC 4.3.1.17, 4.3.1.19). Catalysed by L-serine dehydratase: sdaA (BN117_2988); threonine dehydratase: tdcB (BN117_3392), BN117_3555, ilvA (BN117_3600), ilvA (BN117_4090).
* L-Serine <=> O-Phospho-L-serine. O-Phospho-L-serine + H2O <=> L-Serine + Orthophosphate (R00582, EC 3.1.3.3). Catalysed by phosphoserine phosphatase: serB (BN117_3332).
* O-Phospho-L-serine <=> 3-Phosphonooxypyruvate. O-Phospho-L-serine + 2-Oxoglutarate <=> 3-Phosphonooxypyruvate + L-Glutamate (R04173, EC 2.6.1.52). Catalysed by phosphoserine aminotransferase: serC (BN117_1653).
* L-Cystathionine <=> L-Homocysteine. L-Cystathionine + H2O <=> L-Homocysteine + Ammonia + Pyruvate (R01286, EC 4.4.1.13). Catalysed by cysteine-S-conjugate beta-lyase: metC (BN117_1304), metC (BN117_3378), metC (BN117_4488).
* L-Homocysteine <=> L-Methionine. 5-Methyltetrahydrofolate + L-Homocysteine <=> Tetrahydrofolate + L-Methionine (R00946, EC 2.1.1.13). Catalysed by 5-methyltetrahydrofolate--homocysteine methyltransferase: metH (BN117_4057).
* 2-(2'-Methylthio)ethylmalic acid <=> 3-(2'-Methylthio)ethylmalic acid (R08620, EC 4.2.1.170). Catalysed by 3-isopropylmalate/(R)-2-methylmalate dehydratase large subunit: BN117_1027, leuC.
* 2-Oxo-5-methylthiopentanoic acid <=> Homomethionine. 2-Oxo-5-methylthiopentanoic acid + L-Amino acid <=> Homomethionine + 2-Oxo acid (R08622, EC 2.6.1.-). Catalysed by branched-chain amino acid aminotransferase: ilvE, BN117_3305.
* L-Homocysteine <=> L-Methionine. 5-Methyltetrahydropteroyltri-L-glutamate + L-Homocysteine <=> Tetrahydropteroyltri-L-glutamate + L-Methionine (R04405, EC 2.1.1.14). Catalysed by 5-methyltetrahydropteroyltriglutamate--homocysteine methyltransferase: metE (BN117_1958).
* D-Glycerate <=> 2-Phospho-D-glycerate. D-Glycerate + ATP <=> 2-Phospho-D-glycerate + ADP (R08572, EC 2.7.1.165). Catalysed by glycerate 2-kinase: garK (BN117_1013).
* 2-Phospho-D-glycerate <=> Phosphoenolpyruvate. 2-Phospho-D-glycerate <=> Phosphoenolpyruvate + H2O (R00658, EC 4.2.1.11). Catalysed by enolase 1/2/3: eno (BN117_3216).
* 2-Phospho-D-glycerate <=> 3-Phospho-D-glycerate (R01518, EC 5.4.2.11). Catalysed by 2,3-bisphosphoglycerate-dependent phosphoglycerate mutase: gpmA (BN117_0293); 2,3-bisphosphoglycerate-dependent phosphoglycerate mutase: gpmB (BN117_1210).
* Ammonia <=> L-Glutamine. L-Glutamine + H2O <=> L-Glutamate + Ammonia (R00256, EC 6.3.5.5). Catalysed by carbamoyl-phosphate synthase large subunit: carB; carbamoyl-phosphate synthase small subunit: carA.
* L-Proline <=> (S)-1-Pyrroline-5-carboxylate. L-Proline + NAD+ <=> (S)-1-Pyrroline-5-carboxylate + NADH + H+ (R01248, EC 1.5.1.2). Catalysed by pyrroline-5-carboxylate reductase: proC (BN117_2291), proC (BN117_2645).
* L-Proline <=> (S)-1-Pyrroline-5-carboxylate. L-Proline + NADP+ <=> (S)-1-Pyrroline-5-carboxylate + NADPH + H+ (R01251, EC 1.5.1.2). Catalysed by pyrroline-5-carboxylate reductase: proC.
* L-Proline <=> (S)-1-Pyrroline-5-carboxylate. L-Proline + Quinone <=> (S)-1-Pyrroline-5-carboxylate + Hydroquinone (R01253, EC 1.5.5.2). Catalysed by RHH-type transcriptional regulator, proline utilization regulon repressor / proline dehydrogenase / delta 1-pyrroline-5-carboxylate dehydrogenase: putA (BN117_1904).
* ATP + Glycerol <=> ADP + sn-Glycerol 3-phosphate (R00847, EC 2.7.1.30). Catalysed by glycerol kinase: glpK (BN117_4043).
* Links D-Glyceraldehyde and D-Glycerate. D-Glyceraldehyde + NAD+ + H2O <=> D-Glycerate + NADH + H+ (R01752, EC 1.2.1.3). Catalysed by aldehyde dehydrogenase (NAD+): BN117_4512.
* CDP-diacylglycerol <=> Phosphatidylserine. CDP-diacylglycerol + L-Serine <=> CMP + Phosphatidylserine (R01800, EC 2.7.8.8). Catalysed by CDP-diacylglycerol---serine O-phosphatidyltransferase: pssA (BN117_3397).
* Phosphatidylserine <=> Phosphatidylethanolamine. Phosphatidylserine <=> Phosphatidylethanolamine + CO2 (R02055, EC 4.1.1.65). Catalysed by phosphatidylserine decarboxylase: psd (BN117_2628).
* Phosphatidate <=> CDP-diacylglycerol. CTP + Phosphatidate <=> Diphosphate + CDP-diacylglycerol (R01799, EC 2.7.7.41). Catalysed by phosphatidate cytidylyltransferase: cdsA (BN117_2443).
* 1,2-Diacyl-sn-glycerol <=> Phosphatidate. ATP + 1,2-Diacyl-sn-glycerol <=> ADP + Phosphatidate (R02240, EC 2.7.1.107). Catalysed by diacylglycerol kinase (ATP): dgkA (BN117_0904).
* ADP <=> ATP. ATP + NDP <=> ADP + Nucleoside triphosphate (R00331, EC 2.7.4.6). Catalysed by nucleoside-diphosphate kinase: ndk (BN117_2931).
* L-Glutamate 5-semialdehyde <=> L-Glutamyl 5-phosphate. L-Glutamate 5-semialdehyde + Orthophosphate + NADP+ <=> L-Glutamyl 5-phosphate + NADPH + H+ (R03313, EC 1.2.1.41). Catalysed by glutamate-5-semialdehyde dehydrogenase: proA (BN117_1570).
* N-Acetyl-L-glutamate 5-semialdehyde <=> N-Acetyl-L-glutamate 5-phosphate. N-Acetyl-L-glutamate 5-semialdehyde + Orthophosphate + NADP+ <=> N-Acetyl-L-glutamate 5-phosphate + NADPH + H+ (R03443, EC 1.2.1.38). Catalysed by N-acetyl-gamma-glutamyl-phosphate reductase: argC (BN117_3956).
* sn-Glycerol 3-phosphate <=> Glycerone phosphate. sn-Glycerol 3-phosphate + NAD+ <=> Glycerone phosphate + NADH + H+ (R00842, EC 1.1.1.94). Catalysed by glycerol-3-phosphate dehydrogenase (NAD(P)+): gpsA (BN117_0289).
* sn-Glycerol 3-phosphate <=> Glycerone phosphate. sn-Glycerol 3-phosphate + NADP+ <=> Glycerone phosphate + NADPH + H+ (R00844, EC 1.1.1.94). Catalysed by glycerol-3-phosphate dehydrogenase (NAD(P)+): gpsA.
* sn-Glycerol 3-phosphate <=> Glycerone phosphate. sn-Glycerol 3-phosphate + FAD <=> Glycerone phosphate + FADH2 (R00848, EC 1.1.5.3). Catalysed by glycerol-3-phosphate dehydrogenase: BN117_2795.
* sn-Glycerol 3-phosphate <=> 1-Acyl-sn-glycerol 3-phosphate. Acyl phosphate + sn-Glycerol 3-phosphate <=> 1-Acyl-sn-glycerol 3-phosphate + Orthophosphate (R12241, EC 2.3.1.275). Catalysed by acyl phosphate:glycerol-3-phosphate acyltransferase: BN117_2756.
* D-Ribulose 5-phosphate <=> D-Xylulose 5-phosphate (R01529, EC 5.1.3.1). Catalysed by ribulose-phosphate 3-epimerase: cfxE (BN117_4224).
* 2-Polyprenyl-6-methoxyphenol <=> 2-Polyprenyl-6-methoxy-1,4-benzoquinone. 2-Polyprenyl-6-methoxyphenol + Oxygen <=> 2-Polyprenyl-6-methoxy-1,4-benzoquinone + H2O (R08773, EC 1.14.13.-). Catalysed by 2-octaprenyl-6-methoxyphenol hydroxylase: BN117_1102.
* 2-Polyprenyl-6-methoxy-1,4-benzoquinone <=> 2-Polyprenyl-3-methyl-6-methoxy-1,4-benzoquinone. 2-Polyprenyl-6-methoxy-1,4-benzoquinone + S-Adenosyl-L-methionine <=> 2-Polyprenyl-3-methyl-6-methoxy-1,4-benzoquinone + S-Adenosyl-L-homocysteine (R08774). Catalysed by demethylmenaquinone methyltransferase / 2-methoxy-6-polyprenyl-1,4-benzoquinol methylase: ubiE.
* 2-Polyprenyl-3-methyl-6-methoxy-1,4-benzoquinone <=> 2-Polyprenyl-3-methyl-5-hydroxy-6-methoxy-1,4-benzoquinone. 2-Polyprenyl-3-methyl-6-methoxy-1,4-benzoquinone + Reduced acceptor + Oxygen <=> 2-Polyprenyl-3-methyl-5-hydroxy-6-methoxy-1,4-benzoquinone + Acceptor + H2O (R08775, EC 1.14.13.-). Catalysed by 3-demethoxyubiquinol 3-hydroxylase: BN117_0820.
* D-Fructose 1,6-bisphosphate <=> Glycerone phosphate + D-Glyceraldehyde 3-phosphate (R01068, EC 4.1.2.13). Catalysed by fructose-bisphosphate aldolase, class II: fba (BN117_3460).
* D-Glyceraldehyde 3-phosphate <=> Glycerone phosphate (R01015, EC 5.3.1.1). Catalysed by triosephosphate isomerase (TIM): tpiA (BN117_3389).
* D-Glyceraldehyde 3-phosphate <=> 3-Phospho-D-glyceroyl phosphate. D-Glyceraldehyde 3-phosphate + Orthophosphate + NAD+ <=> 3-Phospho-D-glyceroyl phosphate + NADH + H+ (R01061, EC 1.2.1.12). Catalysed by glyceraldehyde 3-phosphate dehydrogenase (phosphorylating): hexC (BN117_3487).
* D-Glyceraldehyde 3-phosphate + D-Fructose 6-phosphate <=> D-Erythrose 4-phosphate + D-Xylulose 5-phosphate. D-Fructose 6-phosphate + D-Glyceraldehyde 3-phosphate <=> D-Erythrose 4-phosphate + D-Xylulose 5-phosphate (R01067, EC 2.2.1.1). Catalysed by transketolase: tktA (BN117_3488).
* D-Glyceraldehyde 3-phosphate + Sedoheptulose 7-phosphate <=> D-Xylulose 5-phosphate + D-Ribose 5-phosphate. Sedoheptulose 7-phosphate + D-Glyceraldehyde 3-phosphate <=> D-Ribose 5-phosphate + D-Xylulose 5-phosphate (R01641, EC 2.2.1.1). Catalysed by transketolase: tktA.
* D-Ribose 5-phosphate <=> 5-Phospho-alpha-D-ribose 1-diphosphate. ATP + D-Ribose 5-phosphate <=> AMP + 5-Phospho-alpha-D-ribose 1-diphosphate (R01049, EC 2.7.6.1). Catalysed by ribose-phosphate pyrophosphokinase: prsA (BN117_0847).
* D-Ribose 5-phosphate <=> D-Ribulose 5-phosphate (R01056, EC 5.3.1.6). Catalysed by ribose 5-phosphate isomerase A: rpiA (BN117_1718).
* D-Glyceraldehyde 3-phosphate + Sedoheptulose 7-phosphate <=> D-Erythrose 4-phosphate + D-Fructose 6-phosphate. Sedoheptulose 7-phosphate + D-Glyceraldehyde 3-phosphate <=> D-Erythrose 4-phosphate + D-Fructose 6-phosphate (R08575, EC 2.2.1.2). Catalysed by transaldolase: talB (BN117_3423).
* D-Fructose 6-phosphate <=> D-Fructose 1,6-bisphosphate. D-Fructose 1,6-bisphosphate + H2O <=> D-Fructose 6-phosphate + Orthophosphate (R00762, EC 3.1.3.11). Catalysed by fructose-1,6-bisphosphatase I: fbp (BN117_1808).
* L-2-Aminoadipate <=> 2-Oxoadipate. L-2-Aminoadipate + 2-Oxoglutarate <=> 2-Oxoadipate + L-Glutamate (R01939, EC 2.6.1.39). Catalysed by 2-aminoadipate transaminase: BN117_0235.
* 2-Oxoadipate <=> Glutaryl-CoA. 2-Oxoadipate + CoA + NAD+ <=> Glutaryl-CoA + CO2 + NADH + H+ (R01933, EC 1.2.1.-). Catalysed by dihydrolipoyl dehydrogenase: lpdA, BN117_2745, odhL; 2-oxoglutarate dehydrogenase E2 component (dihydrolipoamide succinyltransferase): odhB.
* Glutaryl-CoA <=> Crotonoyl-CoA. Glutaryl-CoA + Electron-transferring flavoprotein <=> Crotonoyl-CoA + Reduced electron-transferring flavoprotein + CO2 (R02488, EC 1.3.8.6). Catalysed by glutaryl-CoA dehydrogenase: gcdH (BN117_0621), gcdH (BN117_3442).
* Indole <=> L-Tryptophan. L-Serine + Indole <=> L-Tryptophan + H2O (R00674, EC 4.2.1.20). Catalysed by tryptophan synthase alpha chain: trpA; tryptophan synthase beta chain: trpB.
* L-Arginine <=> Agmatine. L-Arginine <=> Agmatine + CO2 (R00566, EC 4.1.1.19). Catalysed by arginine decarboxylase: BN117_0796.
* Agmatine <=> Putrescine. Agmatine + H2O <=> Putrescine + Urea (R01157, EC 3.5.3.11). Catalysed by agmatinase: BN117_2510.
* Prephenate <=> 3-(4-Hydroxyphenyl)pyruvate. Prephenate + NAD+ <=> 3-(4-Hydroxyphenyl)pyruvate + CO2 + NADH + H+ (R01728, EC 1.3.1.12). Catalysed by prephenate dehydrogenase: tyrA (BN117_1655).
* Isocitrate <=> Oxalosuccinate. Isocitrate + NADP+ <=> Oxalosuccinate + NADPH + H+ (R01899, EC 1.1.1.42). Catalysed by isocitrate dehydrogenase: icdA (BN117_1190).
* Oxalosuccinate <=> 2-Oxoglutarate. Oxalosuccinate <=> 2-Oxoglutarate + CO2 (R00268, EC 1.1.1.42). Catalysed by isocitrate dehydrogenase: icdA.
* (S)-Malate <=> Fumarate. (S)-Malate <=> Fumarate + H2O (R01082, EC 4.2.1.2). Catalysed by fumarate hydratase, class I: BN117_1031; fumarate hydratase subunit alpha: BN117_0350; fumarate hydratase subunit beta: BN117_0349; fumarate hydratase, class II: fumC (BN117_1046).
* D-Glucose 1-phosphate <=> alpha-D-Glucose 6-phosphate (R00959, EC 5.4.2.2). Catalysed by phosphomannomutase / phosphoglucomutase: pgm.
* alpha-D-Glucose 6-phosphate <=> beta-D-Glucose 6-phosphate (R02739, EC 5.3.1.9). Catalysed by glucose-6-phosphate isomerase: pgi (BN117_0830).
* alpha-D-Glucose 6-phosphate <=> beta-D-Fructose 6-phosphate (R02740, EC 5.3.1.9). Catalysed by glucose-6-phosphate isomerase: pgi.
* alpha-D-Glucose 6-phosphate <=> D-Fructose 6-phosphate (R13199, EC 5.3.1.9). Catalysed by glucose-6-phosphate isomerase: pgi.
* D-Glucose 1-phosphate <=> D-Glucose 6-phosphate (R08639, EC 5.4.2.2). Catalysed by phosphomannomutase / phosphoglucomutase: pgm.
* D-Glucono-1,5-lactone <=> D-Gluconic acid. D-Glucono-1,5-lactone + H2O <=> D-Gluconic acid (R01519, EC 3.1.1.17). Catalysed by gluconolactonase: BN117_3740.
* D-Glucose 6-phosphate <=> D-Fructose 6-phosphate (R00771, EC 5.3.1.9). Catalysed by glucose-6-phosphate isomerase: pgi.
* 1D-myo-Inositol 3-phosphate <=> myo-Inositol. 1D-myo-Inositol 3-phosphate + H2O <=> myo-Inositol + Orthophosphate (R01187, EC 3.1.3.25). Catalysed by myo-inositol-1(or 4)-monophosphatase: BN117_0956, suhB (BN117_1432).
* Starch <=> Maltose + Dextrin. Starch <=> Dextrin + Maltose (R02112, EC 3.2.1.1). Catalysed by maltose alpha-D-glucosyltransferase / alpha-amylase: BN117_2609.
* Maltodextrin <=> Maltose. Maltodextrin + H2O <=> Maltose (R11262, EC 3.2.1.1). Catalysed by maltose alpha-D-glucosyltransferase / alpha-amylase: BN117_2609.
* L-Homoserine <=> O-Succinyl-L-homoserine. Succinyl-CoA + L-Homoserine <=> CoA + O-Succinyl-L-homoserine (R01777, EC 2.3.1.46). Catalysed by homoserine O-acetyltransferase/O-succinyltransferase: metX (BN117_4155).
* Succinate <=> Succinyl-CoA. ATP + Succinate + CoA <=> ADP + Orthophosphate + Succinyl-CoA (R00405, EC 6.2.1.5). Catalysed by succinyl-CoA synthetase alpha subunit: sucD (BN117_1961); succinyl-CoA synthetase beta subunit: sucC (BN117_1960).
* Succinate <=> Fumarate. Quinone + Succinate <=> Hydroquinone + Fumarate (R02164, EC 1.3.5.1). Catalysed by succinate dehydrogenase flavoprotein subunit: sdhA (BN117_3192); succinate dehydrogenase iron-sulfur subunit: sdhB (BN117_3191); succinate dehydrogenase cytochrome b subunit: sdhC (BN117_3194); succinate dehydrogenase membrane anchor subunit: sdhD (BN117_3193).
* Succinate <=> Succinyl-CoA. Succinyl-CoA + Acetate <=> Acetyl-CoA + Succinate (R10343, EC 2.8.3.18). Catalysed by succinyl-CoA:acetate CoA-transferase: BN117_1564.
* L-Threonine <=> Glycine. L-Threonine <=> Glycine + Acetaldehyde (R00751, EC 4.1.2.48). Catalysed by threonine aldolase: ltaE (BN117_3236).
* L-Threonine <=> 2-Oxobutanoate. L-Threonine <=> 2-Oxobutanoate + Ammonia (R00996, EC 4.3.1.19). Catalysed by threonine dehydratase: tdcB, BN117_3555, ilvA.
* Fe-coproporphyrin III <=> Coproporphyrin III. Fe-coproporphyrin III + 2 H+ <=> Coproporphyrin III + Fe2+ (R11329, EC 4.99.1.9). Catalysed by protoporphyrin/coproporphyrin ferrochelatase: hemH.
* Aminofructose 6-phosphate <=> Iminoerythrose 4-phosphate. Aminofructose 6-phosphate + D-Ribose 5-phosphate <=> Iminoerythrose 4-phosphate + Sedoheptulose 7-phosphate (R06590, EC 2.2.1.1). Catalysed by transketolase: tktA.
* AMP <=> ADP. ATP + AMP <=> 2 ADP (R00127, EC 2.7.4.3). Catalysed by adenylate kinase: adK (BN117_1885).
* IMP <=> 1-(5'-Phosphoribosyl)-5-formamido-4-imidazolecarboxamide. IMP + H2O <=> 1-(5'-Phosphoribosyl)-5-formamido-4-imidazolecarboxamide (R01127, EC 3.5.4.10). Catalysed by phosphoribosylaminoimidazolecarboxamide formyltransferase / IMP cyclohydrolase: purH (BN117_1099).
* IMP <=> Xanthosine 5'-phosphate. IMP + NAD+ + H2O <=> Xanthosine 5'-phosphate + NADH + H+ (R01130, EC 1.1.1.205). Catalysed by IMP dehydrogenase: guaB (BN117_2204).
* Xanthosine 5'-phosphate <=> Xanthosine. Xanthosine 5'-phosphate + H2O <=> Xanthosine + Orthophosphate (R02719, EC 3.1.3.5). Catalysed by 5'-nucleotidase: BN117_0428; 5'/3'-nucleotidase: surE (BN117_2755).
* L-Asparagine <=> L-Aspartate. L-Asparagine + H2O <=> L-Aspartate + Ammonia (R00485, EC 3.5.1.1). Catalysed by L-asparaginase: ansB (BN117_0006); L-asparaginase / beta-aspartyl-peptidase: BN117_3227.
* Sulfate <=> Adenylyl sulfate. ATP + Sulfate <=> Diphosphate + Adenylyl sulfate (R00529, EC 2.7.7.4). Catalysed by sulfate adenylyltransferase subunit 1: cysN (BN117_1678); sulfate adenylyltransferase subunit 2: cysD (BN117_1677).
* L-Asparagine <=> L-Aspartate. ATP + L-Aspartate + L-Glutamine + H2O <=> AMP + Diphosphate + L-Asparagine + L-Glutamate (R00578, EC 6.3.5.4). Catalysed by asparagine synthase (glutamine-hydrolysing): wbmC (BN117_0140), BN117_0826.
* N-Acetylornithine <=> L-Ornithine. N-Acetylornithine + H2O <=> Acetate + L-Ornithine (R00669, EC 3.5.1.16). Catalysed by acetylornithine deacetylase: BN117_3288, BN117_4337.
* (S)-Lactate <=> Pyruvate. (S)-Lactate + NAD+ <=> Pyruvate + NADH + H+ (R00703, EC 1.1.1.27). Catalysed by L-lactate dehydrogenase: ldh (BN117_4125).
* Ethanol <=> Acetaldehyde. Ethanol + NAD+ <=> Acetaldehyde + NADH + H+ (R00754, EC 1.1.1.1). Catalysed by S-(hydroxymethyl)glutathione dehydrogenase / alcohol dehydrogenase: adhI (BN117_4384).
* 5-Phosphoribosylamine <=> 5-Phospho-alpha-D-ribose 1-diphosphate. 5-Phosphoribosylamine + Diphosphate + L-Glutamate <=> L-Glutamine + 5-Phospho-alpha-D-ribose 1-diphosphate + H2O (R01072, EC 2.4.2.14). Catalysed by amidophosphoribosyltransferase: purF (BN117_2433).
* L-Leucine <=> 4-Methyl-2-oxopentanoate. L-Leucine + 2-Oxoglutarate <=> 4-Methyl-2-oxopentanoate + L-Glutamate (R01090, EC 2.6.1.42). Catalysed by branched-chain amino acid aminotransferase: ilvE, BN117_3305.
* Butanoyl-CoA <=> Crotonoyl-CoA. Butanoyl-CoA + FAD <=> FADH2 + Crotonoyl-CoA (R01175, EC 1.3.8.7). Catalysed by acyl-CoA dehydrogenase: BN117_0579, BN117_2866, BN117_3597, BN117_3858, BN117_4015, BN117_4302.
* Apo-[acyl-carrier protein] <=> Acyl-carrier protein. CoA + Apo-[acyl-carrier protein] <=> Adenosine 3',5'-bisphosphate + Acyl-carrier protein (R01625, EC 2.7.8.7). Catalysed by holo-[acyl-carrier protein] synthase: acpS (BN117_3097).
* N-Acetylornithine <=> N-Acetyl-L-glutamate 5-semialdehyde. N-Acetylornithine + 2-Oxoglutarate <=> N-Acetyl-L-glutamate 5-semialdehyde + L-Glutamate (R02283, EC 2.6.1.11). Catalysed by acetylornithine/N-succinyldiaminopimelate aminotransferase: argD (BN117_1868), argM (BN117_4498).
* (S)-3-Hydroxybutanoyl-CoA <=> Crotonoyl-CoA. (S)-3-Hydroxybutanoyl-CoA <=> Crotonoyl-CoA + H2O (R03026, EC 4.2.1.17). Catalysed by enoyl-CoA hydratase: BN117_4214.
* (S)-2-Methylbutanoyl-CoA <=> 2-Methylbut-2-enoyl-CoA. (S)-2-Methylbutanoyl-CoA + Acceptor <=> 2-Methylbut-2-enoyl-CoA + Reduced acceptor (R03172, EC 1.3.8.7). Catalysed by acyl-CoA dehydrogenase: BN117_0579, BN117_2866, BN117_3597, BN117_3858, BN117_4015, BN117_4302.
* 5-Phosphoribosylamine <=> 5'-Phosphoribosylglycinamide. ATP + 5-Phosphoribosylamine + Glycine <=> ADP + Orthophosphate + 5'-Phosphoribosylglycinamide (R04144, EC 6.3.4.13). Catalysed by phosphoribosylamine---glycine ligase: purD (BN117_1747).
* 5'-Phosphoribosylglycinamide <=> 5'-Phosphoribosyl-N-formylglycinamide. 10-Formyltetrahydrofolate + 5'-Phosphoribosylglycinamide <=> Tetrahydrofolate + 5'-Phosphoribosyl-N-formylglycinamide (R04325, EC 2.1.2.2). Catalysed by phosphoribosylglycinamide formyltransferase 1: purN (BN117_2054).
* 5'-Phosphoribosyl-N-formylglycinamide <=> 2-(Formamido)-N1-(5'-phosphoribosyl)acetamidine. ATP + 5'-Phosphoribosyl-N-formylglycinamide + L-Glutamine + H2O <=> ADP + Orthophosphate + 2-(Formamido)-N1-(5'-phosphoribosyl)acetamidine + L-Glutamate (R04463, EC 6.3.5.3). Catalysed by phosphoribosylformylglycinamidine synthase: purL (BN117_2189).
* 2-(Formamido)-N1-(5'-phosphoribosyl)acetamidine <=> Aminoimidazole ribotide. ATP + 2-(Formamido)-N1-(5'-phosphoribosyl)acetamidine <=> ADP + Orthophosphate + Aminoimidazole ribotide (R04208, EC 6.3.3.1). Catalysed by phosphoribosylformylglycinamidine cyclo-ligase: purM (BN117_1040).
* Aminoimidazole ribotide <=> 5-Carboxyamino-1-(5-phospho-D-ribosyl)imidazole. ATP + Aminoimidazole ribotide + HCO3- <=> ADP + Orthophosphate + 5-Carboxyamino-1-(5-phospho-D-ribosyl)imidazole (R07404, EC 6.3.4.18). Catalysed by 5-(carboxyamino)imidazole ribonucleotide synthase: purK (BN117_3452).
* 5-Carboxyamino-1-(5-phospho-D-ribosyl)imidazole <=> 1-(5-Phospho-D-ribosyl)-5-amino-4-imidazolecarboxylate (R07405, EC 5.4.99.18). Catalysed by 5-(carboxyamino)imidazole ribonucleotide mutase: purE (BN117_3453).
* 1-(5-Phospho-D-ribosyl)-5-amino-4-imidazolecarboxylate <=> 1-(5'-Phosphoribosyl)-5-amino-4-(N-succinocarboxamide)-imidazole. ATP + 1-(5-Phospho-D-ribosyl)-5-amino-4-imidazolecarboxylate + L-Aspartate <=> ADP + Orthophosphate + 1-(5'-Phosphoribosyl)-5-amino-4-(N-succinocarboxamide)-imidazole (R04591, EC 6.3.2.6). Catalysed by phosphoribosylaminoimidazole-succinocarboxamide synthase: purC (BN117_3458).
* 1-(5'-Phosphoribosyl)-5-amino-4-(N-succinocarboxamide)-imidazole <=> 1-(5'-Phosphoribosyl)-5-amino-4-imidazolecarboxamide. 1-(5'-Phosphoribosyl)-5-amino-4-(N-succinocarboxamide)-imidazole <=> Fumarate + 1-(5'-Phosphoribosyl)-5-amino-4-imidazolecarboxamide (R04559, EC 4.3.2.2). Catalysed by adenylosuccinate lyase: purB (BN117_1832).
* 1-(5'-Phosphoribosyl)-5-amino-4-imidazolecarboxamide <=> 1-(5'-Phosphoribosyl)-5-formamido-4-imidazolecarboxamide. 10-Formyltetrahydrofolate + 1-(5'-Phosphoribosyl)-5-amino-4-imidazolecarboxamide <=> Tetrahydrofolate + 1-(5'-Phosphoribosyl)-5-formamido-4-imidazolecarboxamide (R04560, EC 2.1.2.3). Catalysed by phosphoribosylaminoimidazolecarboxamide formyltransferase / IMP cyclohydrolase: purH.
* 5'-Phosphoribosylglycinamide <=> 5'-Phosphoribosyl-N-formylglycinamide. Formate + ATP + 5'-Phosphoribosylglycinamide <=> ADP + Orthophosphate + 5'-Phosphoribosyl-N-formylglycinamide (R06974, EC 6.3.1.21). Catalysed by phosphoribosylglycinamide formyltransferase 2: purT (BN117_4101).
* (2S,3S)-3-Hydroxy-2-methylbutanoyl-CoA <=> 2-Methylbut-2-enoyl-CoA. (2S,3S)-3-Hydroxy-2-methylbutanoyl-CoA <=> 2-Methylbut-2-enoyl-CoA + H2O (R04204, EC 4.2.1.17). Catalysed by enoyl-CoA hydratase: BN117_4214.
* 2-Octaprenyl-6-methoxy-1,4-benzoquinone <=> 2-Octaprenyl-3-methyl-6-methoxy-1,4-benzoquinone. 2-Octaprenyl-6-methoxy-1,4-benzoquinone + S-Adenosyl-L-methionine <=> 2-Octaprenyl-3-methyl-6-methoxy-1,4-benzoquinone + S-Adenosyl-L-homocysteine (R04990). Catalysed by demethylmenaquinone methyltransferase / 2-methoxy-6-polyprenyl-1,4-benzoquinol methylase: ubiE.
* 2-Octaprenyl-3-methyl-5-hydroxy-6-methoxy-1,4-benzoquinone <=> Ubiquinone-8. 2-Octaprenyl-3-methyl-5-hydroxy-6-methoxy-1,4-benzoquinone + S-Adenosyl-L-methionine <=> Ubiquinone-8 + S-Adenosyl-L-homocysteine (R05614, EC 2.1.1.64). Catalysed by 2-polyprenyl-6-hydroxyphenyl methylase / 3-demethylubiquinone-9 3-methyltransferase: ubiG.
* UDP-glucose <=> D-Glucose 1-phosphate. UTP + D-Glucose 1-phosphate <=> Diphosphate + UDP-glucose (R00289, EC 2.7.7.9). Catalysed by UTP--glucose-1-phosphate uridylyltransferase: BN117_1109, BN117_1295.
* Prephytoene diphosphate <=> all-trans-Phytoene + Diphosphate (R07270, EC 2.5.1.32). Catalysed by 15-cis-phytoene synthase: BN117_3026.
* Enzyme N6-(dihydrolipoyl)lysine + NAD+ <=> Enzyme N6-(lipoyl)lysine + NADH + H+ (R07618, EC 1.8.1.4). Catalysed by dihydrolipoyl dehydrogenase: lpdA, BN117_2745, odhL.
* Pre-alcaligin + ATP <=> Alcaligin + Diphosphate + AMP (R13592, EC 6.3.2.-). Catalysed by alcaligin synthetase: alcC (BN117_3409).

## Other genes on the map
* BN117_3272: phosphate acyltransferase [K03621; EC 2.3.1.274]
* alcB (BN117_3408): hydroxyputrescine acyltransferase [K28708; EC 2.3.1.-]

## Modules complete in this genome
* Valine/isoleucine biosynthesis, pyruvate => valine / 2-oxobutanoate => isoleucine (M00019)
* Shikimate pathway, phosphoenolpyruvate + erythrose-4P => chorismate (M00022)
* Tryptophan biosynthesis, chorismate => tryptophan (M00023)
* Phenylalanine biosynthesis, chorismate => phenylpyruvate => phenylalanine (M00024)
* Histidine biosynthesis, PRPP => histidine (M00026)
* Glyoxylate cycle (M00012)
* Ubiquinone biosynthesis, prokaryotes, chorismate (+ polyprenyl-PP) => ubiquinol (M00117)
* Pantothenate biosynthesis, valine/L-aspartate => pantothenate (M00119)
* Threonine biosynthesis, aspartate => homoserine => threonine (M00018)
* Heme biosynthesis, plants and bacteria, glutamate => heme (M00121)
* Leucine biosynthesis, 2-oxoisovalerate => 2-oxoisocaproate (M00432)
* Siroheme biosynthesis, glutamyl-tRNA => siroheme (M00846)
